One subsystem of SRR9275414.asm1 (Gibbons-Lab/2021_microbiome_course_data), a genome-scale metabolic model of an organism or community that the file does not name: 7 reactions and 2 genes.
The model file names no subsystems; reactions are grouped by the subsystem or pathway that their identifiers have in BiGG, VMH, KEGG or MetaCyc, so a group may be only a fragment of its pathway.

1. Levulinate CoA ligase
   4 Oxopentanoate + ATP + CoA → 4 Oxopentanoyl CoA + AMP + Diphosphate  (cytosol)
   Genes: k79_472_33

2. 4 Oxopentanoyl CoA 4 dehydrogenase (NAD)
   4 Oxopentanoyl CoA + H+ + NADH → 4 Hydroxypentanoyl CoA + NAD+  (cytosol)
   Genes: k79_1147_119

3. 4 Hydroxypentanoyl CoA kinase
   4 Hydroxypentanoyl CoA + ATP → 4 Phosphooxypentanoyl CoA + ADP + H+  (cytosol)

4. 4 (Phosphooxy pentanoyl CoA mutase
   4 Phosphooxypentanoyl CoA → 3 Pentenoyl CoA + Phosphate  (cytosol)

5. 4 (Phosphooxy pentanoyl CoA mutase
   3 Pentenoyl CoA ⇌ 2 Pentenoyl CoA  (cytosol)

6. 4 (Phosphooxy pentanoyl CoA mutase
   2 Pentenoyl CoA + H2O → 3-Hydroxypentoyl-CoA  (cytosol)

7. 4 Oxopentanoyl CoA 4 dehydrogenase (NADP)
   4 Oxopentanoyl CoA + H+ + NADPH → 4 Hydroxypentanoyl CoA + NADP+  (cytosol)
   Genes: k79_1147_119

Genes: k79_1147_119, k79_472_33

Subsystem: Alternate Carbon, Levulinate Metabolism